Lactobacillus rhamnosus strain BPL5 (Tjmoutinho/Lactobacillus): Tryptophan metabolism
Organism: Lacticaseibacillus rhamnosus
4 reactions and 3 genes.
The model file names no subsystems; reactions are grouped by the subsystem or pathway that their identifiers have in BiGG, VMH, KEGG or MetaCyc, so a group may be only a fragment of its pathway.

1. rxn03366, EC 1.2.1.-
   H2O + NADP + 5-(2'-Formylethyl)-4,6-dihydroxypicolinate <-> NADPH + 2 H+ + 5-(2'-Carboxyethyl)-4,6-dihydroxypicolinate  (cytosol)
   Genes: 47715_._130_._peg_._2141

2. rxn03365, EC 1.2.1.-
   H2O + NAD + 5-(2'-Formylethyl)-4,6-dihydroxypicolinate <-> NADH + 2 H+ + 5-(2'-Carboxyethyl)-4,6-dihydroxypicolinate  (cytosol)
   Genes: 47715_._130_._peg_._2141

3. 2-oxoadipate dehydrogenase complex, EC 1.2.4.2, 1.8.1.4, 2.3.1.61
   NAD + CoA + H+ + 2-Oxoadipate <-> NADH + CO2 + Glutaryl-CoA  (cytosol)
   Genes: 47715_._130_._peg_._1722

4. Indole-3-acetamide amidohydrolase, EC 3.5.1.4
   H2O + Indole-3-acetamide -> NH3 + Indoleacetate  (cytosol)
   Genes: 47715_._130_._peg_._2280

Genes: 47715_._130_._peg_._2141, 47715_._130_._peg_._1722, 47715_._130_._peg_._2280